Vitamin B6 metabolism in Escherichia coli NCCP15647
Subsystem of AGORA2 Escherichia coli NCCP15647, a genome-scale metabolic model of Escherichia coli NCCP15647, version 2.01. It holds 15 reactions and 19 genes.

- D-Erythrose 4-phosphate + H2O + NAD+ <-> 4-Phospho-D-erythronate + 2 H+ + NADH in the cytosol. Erythrose 4-phosphate dehydrogenase (EC 1.2.1.72), encoded by 1169663.3.583.peg.
- 4-Phospho-D-erythronate + NAD+ <-> H+ + NADH + 2-Oxo-3-hydroxy-4-phosphobutanoate in the cytosol. Erythronate 4-phosphate (4per) dehydrogenase (EC 1.1.1.290), encoded by 1169663.3.1434_3.peg.
- L-glutamate + 2-Oxo-3-hydroxy-4-phosphobutanoate <-> 2-Oxoglutarate + O-Phospho-4-hydroxy-L-threonine in the cytosol. O-Phospho-4-hydroxy-L-threonine:2-oxoglutarate aminotransferase (EC 2.6.1.52), encoded by 1169663.3.1787.peg.
- H2O + O-Phospho-4-hydroxy-L-threonine -> 4-Hydroxy-L-threonine + phosphate in the cytosol. 4-Hydroxy-L-threonine synthase (EC 4.2.3.1), encoded by WA3_RS0114930 or WP_000781063.1.
- NAD+ + O-Phospho-4-hydroxy-L-threonine <-> 2-Amino-3-oxo-4-phosphonooxybutyrate + H+ + NADH in the cytosol. NAD-dependent threonine 4-phosphate dehydrogenase (EC 1.1.1.262), encoded by 1169663.3.2886_6.peg.
- 2-Amino-3-oxo-4-phosphonooxybutyrate + H+ -> 3-Amino-2-oxopropyl phosphate + CO2 in the cytosol. 4-hydroxythreonine-4-phosphate dehydrogenase (EC 1.1.1.262), encoded by WA3_RS0114680 or WP_000241282.1.
- 3-Amino-2-oxopropyl phosphate + 1-deoxy-D-xylulose 5-phosphate -> 2 H2O + H+ + Pyridoxine 5-phosphate + phosphate in the cytosol. pyridoxine 5-phosphate synthase (EC 2.6.99.2), encoded by 1169663.3.255.peg.
- O2 + Pyridoxine 5-phosphate -> Hydrogen peroxide + Pyridoxal 5-phosphate in the cytosol. Pyridoxine 5-Phosphate Oxidase (EC 1.4.3.5), encoded by 1169663.3.3927.peg.
- H2O + Pyridoxal 5-phosphate -> phosphate + Pyridoxal in the cytosol. Pyridoxal 5-Phosphate Phosphatase (EC 3.1.3.74), encoded by 1169663.3.2457_16.peg.
- ATP + Pyridoxal -> ADP + H+ + Pyridoxal 5-phosphate in the cytosol. Pyridoxal Kinase (EC 2.7.1.35), encoded by 1169663.3.106_11.peg or 1169663.3.3929_11.peg.
- NAD+ + Pyridoxine 5-phosphate -> H+ + NADH + Pyridoxal 5-phosphate in the cytosol. pyridoxine 5-phosphate oxidase (anaerboic (EC 1.4.3.5), no gene assigned.
- NAD+ + O-Phospho-4-hydroxy-L-threonine <-> 3-Amino-2-oxopropyl phosphate + CO2 + NADH in the cytosol. 4-(phosphonooxy)threonine:NAD oxidoreductase, encoded by WP_000241282.1 or WA3_RS0114680.
- ATP + Pyridoxamine -> ADP + H+ + Pyridoxamine 5-phosphate in the cytosol. Pyridoxamine Kinase (EC 2.7.1.35), encoded by (WP_000789751.1 or WA3_RS0100595 or WA3_RS0120015) or (WP_000241660.1 or WA3_RS0114935).
- H2O + O2 + Pyridoxamine 5-phosphate -> Hydrogen peroxide + Ammonium + Pyridoxal 5-phosphate in the cytosol. Pyridoxamine 5-Phosphate Oxidase (EC 1.4.3.5), encoded by WA3_RS0120005.
- ATP + Pyridoxine -> ADP + H+ + Pyridoxine 5-phosphate in the cytosol. Pyridoxine Kinase (EC 2.7.1.35), encoded by (WP_000789751.1 or WA3_RS0100595 or WA3_RS0120015) or (WP_000241660.1 or WA3_RS0114935).